Tryptophan metabolism in Bacteroides ureolyticus DSM 20703
Subsystem of AGORA2 Bacteroides ureolyticus DSM 20703, a genome-scale metabolic model of Bacteroides ureolyticus DSM 20703, version 2.01. It holds 9 reactions and 9 genes.

reaction | equation | compartment | EC | gene rule | PMID
ANS: anthranilate synthase | chorismate + L-glutamine -> anthranilate + L-glutamate + H+ + Pyruvate | cytosol | 4.1.3.27 | 1121102.3.681_2_5.peg | -
ANPRT: anthranilate phosphoribosyltransferase | anthranilate + 5-Phospho-alpha-D-ribose 1-diphosphate -> Diphosphate + N-(5-Phospho-D-ribosyl)anthranilate | cytosol | 2.4.2.18 | 1121102.3.681_2_5.peg | -
PRAI: phosphoribosylanthranilate isomerase | N-(5-Phospho-D-ribosyl)anthranilate <-> 1-(2-Carboxyphenylamino)-1-deoxy-D-ribulose 5-phosphate | cytosol | 5.3.1.24 | 1121102.3.680_6.peg | -
IGPS: indole-3-glycerol-phosphate synthase | 1-(2-Carboxyphenylamino)-1-deoxy-D-ribulose 5-phosphate + H+ -> C-(3-Indolyl)-glycerol 3-phosphate + CO2 + H2O | cytosol | 4.1.1.48 | 1121102.3.101_9.peg | -
TRPS1: tryptophan synthase (indoleglycerol phosphate) | C-(3-Indolyl)-glycerol 3-phosphate + L-serine -> Glyceraldehyde 3-phosphate + H2O + L-tryptophan | cytosol | 4.2.1.20 | 1121102.3.678_10.peg or 1121102.3.679_11.peg | -
TRPTA: tryptophan transaminase | 2-Oxoglutarate + L-tryptophan <-> L-glutamate + Indolepyruvate | cytosol | 2.6.1.27 | 1121102.3.peg.359 | -
TRPS3: tryptophan synthase (indoleglycerol phosphate) | C-(3-Indolyl)-glycerol 3-phosphate -> Glyceraldehyde 3-phosphate + Indole | cytosol | 4.1.2.8, 4.2.1.20 | 1121102.3.peg.678 or 1121102.3.peg.679 | -
TRPS2: tryptophan synthase (indole) | Indole + L-serine -> H2O + L-tryptophan | cytosol | 4.2.1.122, 4.2.1.20 | 1121102.3.peg.678 or 1121102.3.peg.679 | -
ANS2: anthranilate synthase 2 | chorismate + Ammonium -> anthranilate + H2O + H+ + Pyruvate | cytosol | 4.1.3.27 | 1121102.3.peg.681 | -

Genes: 1121102.3.681_2_5.peg, 1121102.3.peg.681, 1121102.3.101_9.peg, 1121102.3.680_6.peg, 1121102.3.678_10.peg, 1121102.3.679_11.peg, 1121102.3.peg.678, 1121102.3.peg.679, 1121102.3.peg.359